One subsystem of OptFlux repository model iMLTC806cdf, a genome-scale metabolic model of Clostridioides difficile 630: 1 reaction.

1. D-proline reductase, EC 1.21.4.1
   NADH + H+ + D-proline → NAD+ + 5-aminopentanoate  (cytosol)

Subsystem: Stickland Reaction